One subsystem of SRR9275397.asm1 (Gibbons-Lab/2021_microbiome_course_data), a genome-scale metabolic model of an organism or community that the file does not name: 125 reactions and 87 genes.
The model file names no subsystems; reactions are grouped by the subsystem or pathway that their identifiers have in BiGG, VMH, KEGG or MetaCyc, so a group may be only a fragment of its pathway.

reaction | equation | compartment | EC | gene rule | PMID
3  AMP transport inout via proton symport | 3 AMP [extracellular space] + H+ [extracellular space] → 3 AMP [cytosol] + H+ [cytosol] | several | - | - | -
3  CMP transport in via proton symport | 3 CMP [extracellular space] + H+ [extracellular space] → 3 CMP [cytosol] + H+ [cytosol] | several | - | - | -
3 methylbutanoic acid transport H symport | 3 methylbutanoic acid [cytosol] + H+ [cytosol] ⇌ 3 methylbutanoic acid [extracellular space] + H+ [extracellular space] | several | - | - | -
3  UMP transport in via proton symport | 3 UMP [extracellular space] + H+ [extracellular space] → 3 UMP [cytosol] + H+ [cytosol] | several | - | - | -
Trans-4-Hydroxy-L-proline transport (transport mechanism unknown - evidence from biolog data) | Trans 4 Hydroxy L proline [extracellular space] ⇌ Trans 4 Hydroxy L proline [cytosol] | several | - | - | -
5 Methylthio D ribose transport inout via proton symport | 5-Methylthio-D-ribose [extracellular space] + H+ [extracellular space] → 5-Methylthio-D-ribose [cytosol] + H+ [cytosol] | several | - | - | -
L-alanine transport via ABC system | L-Alanine [extracellular space] + ATP [cytosol] + H2O [cytosol] → ADP [cytosol] + L-Alanine [cytosol] + H+ [cytosol] + Phosphate [cytosol] | several | - | k141_66_7 or k141_87_6 or k141_87_8 or k141_90_11 | -
L-arabinose transport via proton symport | L-Arabinose [extracellular space] + H+ [extracellular space] → L-Arabinose [cytosol] + H+ [cytosol] | several | - | k141_17_47 or k141_25_74 | -
L asparagine reversible transport via proton symport | L-Asparagine [extracellular space] + H+ [extracellular space] → L-Asparagine [cytosol] + H+ [cytosol] | several | - | k141_140_171 | -
Arsenate transporter | Arsenate [cytosol] → Arsenate [extracellular space] | several | - | - | -
L-aspartate transport via ABC system | L-Aspartate [extracellular space] + ATP [cytosol] + H2O [cytosol] → ADP [cytosol] + L-Aspartate [cytosol] + H+ [cytosol] + Phosphate [cytosol] | several | 3.6.3.21 | k141_130_22 or k141_66_7 or k141_87_6 or k141_90_11 | -
L aspartate reversible transport via proton symport | L-Aspartate [extracellular space] + H+ [extracellular space] → L-Aspartate [cytosol] + H+ [cytosol] | several | - | k141_140_171 | -
Biotin ABC transporter | ATP [cytosol] + Biotin [extracellular space] + H2O [cytosol] → ADP [cytosol] + Biotin [cytosol] + H+ [cytosol] + Phosphate [cytosol] | several | - | k141_69_174 and k141_81_95 | -
Calcium efflux  via ABC system | ATP [cytosol] + Calcium [cytosol] + H2O [cytosol] → ADP [cytosol] + Calcium [extracellular space] + H+ [cytosol] + Phosphate [cytosol] | several | 3.6.3.8 | k141_35_120 | -
Cytochrome c peroxidase | 2 Ferrocytochrome c C42H53FeN8O6S2 [cytosol] + Hydrogen peroxide [periplasm] → 2 Ferricytochrome c C42H52FeN8O6S2 [cytosol] + 2 H2O [periplasm] | several | - | - | -
Cadmium transport out via ABC system | ATP [cytosol] + Cadmium [cytosol] + H2O [cytosol] → ADP [cytosol] + Cadmium [extracellular space] + H+ [cytosol] + Phosphate [cytosol] | several | 3.6.3.3, 3.6.3.46 | k141_37_71 or k141_9_20 | -
Choline sulfate transport in via ABC system | ATP [cytosol] + Choline sulfate [extracellular space] + H2O [cytosol] → ADP [cytosol] + Choline sulfate [cytosol] + H+ [cytosol] + Phosphate [cytosol] | several | - | k141_26_42 | -
Chromate transport out via proton antiport | Chromate [cytosol] + H+ [extracellular space] → Chromate [extracellular space] + H+ [cytosol] | several | - | k141_84_73 | -
Cytosine transport in via proton symport | Cytosine [extracellular space] + H+ [extracellular space] → Cytosine [cytosol] + H+ [cytosol] | several | - | - | -
Cys Gly transport in via symport | Cys Gly [extracellular space] + H+ [extracellular space] → Cys Gly [cytosol] + H+ [cytosol] | several | - | - | -
L-cysteine transport via ABC system | ATP [cytosol] + L-Cysteine [extracellular space] + H2O [cytosol] → ADP [cytosol] + L-Cysteine [cytosol] + H+ [cytosol] + Phosphate [cytosol] | several | 3.6.3.21 | k141_130_22 or k141_66_7 or k141_87_6 or k141_90_11 | -
Major Facilitator(MFS) TCDB:2.A.1.14.6 | Chloride [extracellular space] ⇌ Chloride [cytosol] | several | - | k141_25_63 | -
D-alanine transport via proton symport | D-Alanine [extracellular space] + H+ [extracellular space] → D-Alanine [cytosol] + H+ [cytosol] | several | - | k141_90_63 | -
Dodecanoate transport via proton symport | Dodecanoate (n-C12:0) [periplasm] + H+ [periplasm] → Dodecanoate (n-C12:0) [cytosol] + H+ [cytosol] | several | - | - | -
5-Deoxy-D-ribose transport by diffusion | 5'-deoxyribose [cytosol] → 5'-deoxyribose [extracellular space] | several | - | - | -
D-serine transport via proton symport | H+ [extracellular space] + D-Serine [extracellular space] → H+ [cytosol] + D-Serine [cytosol] | several | - | k141_90_63 | -
1-deoxy-d-xyluose transport | 1-deoxy-D-xylulose [extracellular space] ⇌ 1-deoxy-D-xylulose [periplasm] | several | - | - | -
Iron (II) transport via ABC system | ATP [cytosol] + Fe2+ [extracellular space] + H2O [cytosol] → ADP [cytosol] + Fe2+ [cytosol] + H+ [cytosol] + Phosphate [cytosol] | several | - | k141_122_72 or k141_124_7 | -
Iron (III) transport via ABC system | ATP [cytosol] + Iron (Fe3+) [extracellular space] + H2O [cytosol] → ADP [cytosol] + Iron (Fe3+) [cytosol] + H+ [cytosol] + Phosphate [cytosol] | several | 3.6.3.30 | k141_124_7 or k141_68_13 or k141_78_74 or k141_90_32 or k141_90_33 or (k141_124_7 and k141_90_33) | -
Iron  III  dicitrate transport via ABC system | ATP [cytosol] + 2 Citrate [extracellular space] + Iron (Fe3+) [extracellular space] + H2O [cytosol] → ADP [cytosol] + 2 Citrate [cytosol] + Iron (Fe3+) [cytosol] + H+ [cytosol] + Phosphate [cytosol] | several | - | k141_122_20 or k141_140_112 or k141_140_93 or k141_90_32 or (k141_122_20 and k141_124_6) or (k141_124_6 and k141_64_4) or (k141_124_6 and k141_90_32) | -
D-fructose transport in via proton symport (periplasm) | D-Fructose [periplasm] + H+ [periplasm] → D-Fructose [cytosol] + H+ [cytosol] | several | - | k141_17_47 | -
Galactarate transport in via proton symport | D Galactarate [extracellular space] + H+ [extracellular space] → D Galactarate [cytosol] + H+ [cytosol] | several | - | k141_134_120 | -
Galactomannan transport via ABC system | ATP [cytosol] + Galactomannan(n=4 repeat units mannose, alpha-1,4 man) [extracellular space] + H2O [cytosol] → ADP [cytosol] + Galactomannan(n=4 repeat units mannose, alpha-1,4 man) [cytosol] + H+ [cytosol] + Phosphate [cytosol] | several | - | k141_87_6 | -
Galactomannan transport via ABC system | ATP [cytosol] + Galactomannan(n=6 repeat units mannose, alpha-1,4 man) [extracellular space] + H2O [cytosol] → ADP [cytosol] + Galactomannan(n=6 repeat units mannose, alpha-1,4 man) [cytosol] + H+ [cytosol] + Phosphate [cytosol] | several | - | k141_87_6 | -
Galactitol transport via PEP:Pyr PTS | Galactitol [extracellular space] + Phosphoenolpyruvate [cytosol] → Galactitol 1-phosphate [cytosol] + Pyruvate [cytosol] | several | - | k141_134_122 | -
D-galacturonate transport via proton symport, reversible | D-Galacturonate [extracellular space] + H+ [extracellular space] → D-Galacturonate [cytosol] + H+ [cytosol] | several | - | k141_134_120 | -
D galactose transport in via proton symport | D-Galactose [extracellular space] + H+ [extracellular space] → D-Galactose [cytosol] + H+ [cytosol] | several | - | k141_17_47 or k141_71_22 | -
Glucomannan transport via ABC system | ATP [cytosol] + Glucomannan (n=4 repeat units, glc beta-1,4 man) [extracellular space] + H2O [cytosol] → ADP [cytosol] + Glucomannan (n=4 repeat units, glc beta-1,4 man) [cytosol] + H+ [cytosol] + Phosphate [cytosol] | several | - | k141_87_6 | -
Glucomannan transport via ABC system | ATP [cytosol] + Glucomannan (n=6 repeat units, glc beta-1,4 man) [extracellular space] + H2O [cytosol] → ADP [cytosol] + Glucomannan (n=6 repeat units, glc beta-1,4 man) [cytosol] + H+ [cytosol] + Phosphate [cytosol] | several | - | k141_87_6 | -
D-glucuronate transport via proton symport, reversible | D-Glucuronate [extracellular space] + H+ [extracellular space] → D-Glucuronate [cytosol] + H+ [cytosol] | several | - | k141_134_120 | -
L-glutamine transport via ABC system | ATP [cytosol] + L-Glutamine [extracellular space] + H2O [cytosol] → ADP [cytosol] + L-Glutamine [cytosol] + H+ [cytosol] + Phosphate [cytosol] | several | 3.6.3.21 | k141_130_22 or k141_60_10 or k141_66_7 or k141_87_6 or k141_90_11 | -
Glucan transport via ATP transporter | ATP [cytosol] + Beta-1,3/1,4-glucan (Barley, n=6, Glc beta1->3,4 Glc) [extracellular space] + H2O [cytosol] → ADP [cytosol] + Beta-1,3/1,4-glucan (Barley, n=6, Glc beta1->3,4 Glc) [cytosol] + H+ [cytosol] + Phosphate [cytosol] | several | - | - | -
Glucan transport via ATP transporter | ATP [cytosol] + Beta-1,3/1,4-glucan (Barley, n=4, Glc beta1->3,4 Glc) [extracellular space] + H2O [cytosol] → ADP [cytosol] + Beta-1,3/1,4-glucan (Barley, n=4, Glc beta1->3,4 Glc) [cytosol] + H+ [cytosol] + Phosphate [cytosol] | several | - | - | -
L-glutamate transport via ABC system | ATP [cytosol] + L-Glutamate [extracellular space] + H2O [cytosol] → ADP [cytosol] + L-Glutamate [cytosol] + H+ [cytosol] + Phosphate [cytosol] | several | 3.6.3.21 | k141_130_22 or k141_50_23 or k141_66_7 or k141_87_6 or k141_90_11 | -
Glycine betaine transport via ABC system | ATP [cytosol] + Glycine betaine [extracellular space] + H2O [cytosol] → ADP [cytosol] + Glycine betaine [cytosol] + H+ [cytosol] + Phosphate [cytosol] | several | - | k141_26_42 or (k141_26_42 and k141_26_43) or (k141_108_12 and k141_26_42 and k141_26_43) or (k141_26_42 and k141_26_43 and k141_26_44) | -
Glycine transport via ABC system | ATP [cytosol] + Glycine [periplasm] + H2O [cytosol] → ADP [cytosol] + Glycine [cytosol] + H+ [cytosol] + Phosphate [cytosol] | several | - | k141_87_6 or k141_87_8 | -
Glutathione transport | ATP [cytosol] + Reduced glutathione [extracellular space] + H2O [cytosol] → ADP [cytosol] + Reduced glutathione [cytosol] + H+ [cytosol] + Phosphate [cytosol] | several | - | k141_130_22 | -
H2s transport (diffusion) | Hydrogen sulfide [cytosol] ⇌ Hydrogen sulfide [extracellular space] | several | - | none (spontaneous) | -
Heme transport via ABC system | ATP [cytosol] + H2O [cytosol] + Protoheme [extracellular space] → ADP [cytosol] + H+ [cytosol] + Protoheme [cytosol] + Phosphate [cytosol] | several | 3.6.3.41 | k141_78_17 | -
Hexanesulfonate transport via ABC system | ATP [cytosol] + H2O [cytosol] + Hexanesulfonate [extracellular space] → ADP [cytosol] + H+ [cytosol] + Hexanesulfonate [cytosol] + Phosphate [cytosol] | several | - | k141_140_132 | -
L-histidine transport via ABC system | ATP [cytosol] + H2O [cytosol] + L-Histidine [extracellular space] → ADP [cytosol] + H+ [cytosol] + L-Histidine [cytosol] + Phosphate [cytosol] | several | 3.6.3.21 | k141_66_7 or k141_87_6 or k141_90_11 | -
Hydroxymethl pyrimidine phosphate ABC transport | 4-Amino-5-hydroxymethyl-2-methylpyrimidine [extracellular space] + ATP [cytosol] + H2O [cytosol] → 4-Amino-5-hydroxymethyl-2-methylpyrimidine [cytosol] + ADP [cytosol] + H+ [cytosol] + Phosphate [cytosol] | several | - | k141_122_20 or k141_84_76 | -
L-isoleucine transport via ABC system | ATP [cytosol] + H2O [cytosol] + L-Isoleucine [extracellular space] → ADP [cytosol] + H+ [cytosol] + L-Isoleucine [cytosol] + Phosphate [cytosol] | several | - | k141_66_7 or k141_87_6 or k141_87_8 or k141_90_11 | -
Inositol transport in via proton symport | H+ [extracellular space] + Myo-Inositol [extracellular space] → H+ [cytosol] + Myo-Inositol [cytosol] | several | - | k141_17_47 | -
L-leucine transport via ABC system | ATP [cytosol] + H2O [cytosol] + L-Leucine [extracellular space] → ADP [cytosol] + H+ [cytosol] + L-Leucine [cytosol] + Phosphate [cytosol] | several | - | k141_66_7 or k141_87_6 or k141_87_8 or k141_90_11 | -
L leucine reversible transport via proton symport | H+ [extracellular space] + L-Leucine [extracellular space] → H+ [cytosol] + L-Leucine [cytosol] | several | - | k141_134_180 | -
Laminoribiose transport via ABC-transporter | ATP [cytosol] + H2O [cytosol] + Laminaribiose [extracellular space] → ADP [cytosol] + H+ [cytosol] + Laminaribiose [cytosol] + Phosphate [cytosol] | several | - | - | -
Maltotriose transport via ABC system | ATP [cytosol] + H2O [cytosol] + Maltotriose [extracellular space] → ADP [cytosol] + H+ [cytosol] + Maltotriose [cytosol] + Phosphate [cytosol] | several | 3.6.3 | - | -
D-Malate transport (transport mechanism unknown - evidence from biolog data) | D-Malate [extracellular space] ⇌ D-Malate [cytosol] | several | - | - | -
L malate reversible transport via proton symport | H+ [extracellular space] + L-Malate [extracellular space] → H+ [cytosol] + L-Malate [cytosol] | several | - | k141_140_171 | -
Mannotetraose transport via ABC transporter | ATP [cytosol] + H2O [cytosol] + Mannotetraose [extracellular space] → ADP [cytosol] + H+ [cytosol] + Mannotetraose [cytosol] + Phosphate [cytosol] | several | - | - | -
L-methionine transport via ABC system | ATP [cytosol] + H2O [cytosol] + L-Methionine [extracellular space] → ADP [cytosol] + H+ [cytosol] + L-Methionine [cytosol] + Phosphate [cytosol] | several | - | k141_116_5 or k141_26_42 or k141_55_42 or k141_66_7 or k141_87_6 or k141_90_11 | -
NADH: quinone oxidoreductas, NQR-type | 4 H+ [cytosol] + Sodium [cytosol] + Nicotinamide adenine dinucleotide - reduced [cytosol] + Ubiquinone-8 [cytosol] → 3 H+ [periplasm] + Sodium [periplasm] + Nicotinamide adenine dinucleotide [cytosol] + Ubiquinol-8 [cytosol] | several | - | k141_26_10 and k141_26_11 and k141_26_7 and k141_26_9 | -
Potassium/sodium symport system (periplasm) | Potassium [periplasm] + Sodium [periplasm] → Potassium [cytosol] + Sodium [cytosol] | several | - | k141_69_144 | -
Potassium transport via uniport (facilitated diffusion) | Potassium [extracellular space] ⇌ Potassium [cytosol] | several | - | k141_89_37 | -
NAKtr | Potassium [cytosol] + Sodium [extracellular space] → Potassium [extracellular space] + Sodium [cytosol] | several | - | k141_92_57 | -
Potassium ABC transporter | ATP [cytosol] + H2O [cytosol] + Potassium [extracellular space] → ADP [cytosol] + H+ [cytosol] + Potassium [cytosol] + Phosphate [cytosol] | several | 3.6.3.10, 3.6.3.12 | k141_26_38 or k141_26_39 or k141_87_30 or (k141_26_38 and k141_26_39) or (k141_26_37 and k141_26_38 and k141_26_39) | -
Sodium proton antiporter (H:NA is 2) | 2 H+ [extracellular space] + Sodium [cytosol] → 2 H+ [cytosol] + Sodium [extracellular space] | several | - | k141_130_33 or k141_134_78 or (k141_102_24 and k141_130_33) or (k141_134_77 and k141_134_78) | -
Ammonia ireversible transport (periplasm) | H+ [periplasm] + Ammonium [periplasm] → H+ [cytosol] + Ammonium [cytosol] | several | - | k141_108_166 | -
OXAt_1 | Oxalate [extracellular space] ⇌ Oxalate [cytosol] | several | - | - | -
PIMEtr | Pimelate [extracellular space] → Pimelate [cytosol] | several | - | - | -
Phosphate transport via ABC system | ATP [cytosol] + H2O [cytosol] + Phosphate [extracellular space] → ADP [cytosol] + H+ [cytosol] + 2 Phosphate [cytosol] | several | 3.6.3.27 | k141_108_102 or k141_108_103 or k141_108_104 or k141_140_91 or (k141_108_102 and k141_108_103) or (k141_108_102 and k141_108_104) or (k141_108_102 and k141_108_103 and k141_108_104) or (k141_108_102 and k141_108_104 and k141_108_105) or (k141_108_102 and k141_108_103 and k141_108_104 and k141_108_105) | -
Phosphate transport in/out via three Na+ symporter | 3 Sodium [extracellular space] + Phosphate [extracellular space] → 3 Sodium [cytosol] + Phosphate [cytosol] | several | - | k141_40_7 | -
Inorganic diphosphatase (sodium translocation) | H2O [cytosol] + Sodium [cytosol] + Diphosphate [cytosol] → H+ [cytosol] + Sodium [extracellular space] + 2 Phosphate [cytosol] | several | - | k141_91_65 | -
Diphosphate transport in via ABC system | ATP [cytosol] + H2O [cytosol] + Diphosphate [extracellular space] → ADP [cytosol] + H+ [cytosol] + Phosphate [cytosol] + Diphosphate [cytosol] | several | - | k141_108_102 and k141_108_104 and k141_108_105 | -
Diphosphate transporter, | H+ [extracellular space] + Diphosphate [extracellular space] → H+ [cytosol] + Diphosphate [cytosol] | several | - | k141_140_91 | -
L-proline transport via ABC system | ATP [cytosol] + H2O [cytosol] + L-Proline [extracellular space] → ADP [cytosol] + H+ [cytosol] + Phosphate [cytosol] + L-Proline [cytosol] | several | - | k141_26_42 or k141_66_7 or k141_78_74 or k141_87_6 or k141_90_11 or (k141_26_42 and k141_26_43) or (k141_26_42 and k141_26_43 and k141_26_44) | -
Putrescine transport via ABC system | ATP [cytosol] + H2O [cytosol] + Putrescine [extracellular space] → ADP [cytosol] + H+ [cytosol] + Phosphate [cytosol] + Putrescine [cytosol] | several | 3.6.3.31 | k141_68_13 or (k141_68_13 and k141_68_14 and k141_68_15) or (k141_68_13 and k141_68_15 and k141_68_16) or (k141_68_13 and k141_68_14 and k141_68_15 and k141_68_16) | -
Raffinose transport in via proton symport | H+ [extracellular space] + Raffinose [extracellular space] → H+ [cytosol] + Raffinose [cytosol] | several | - | - | -
Riboflavin transport in via proton symport | H+ [extracellular space] + Riboflavin C17H20N4O6 [extracellular space] → H+ [cytosol] + Riboflavin C17H20N4O6 [cytosol] | several | - | k141_69_174 and k141_81_95 | -
SALCt | Salicylate [extracellular space] ⇌ Salicylate [cytosol] | several | - | - | -
L-serine transport via ABC system (periplasm) | ATP [cytosol] + H2O [cytosol] + L-Serine [periplasm] → ADP [cytosol] + H+ [cytosol] + Phosphate [cytosol] + L-Serine [cytosol] | several | - | k141_87_8 | -
Siderophore Mediated Iron Acquisition: Staphyloferrin B transport via ABC | ATP [cytosol] + H2O [cytosol] + Iron bound extracellular staphyloferrin A [extracellular space] → ADP [cytosol] + Fe2+ [cytosol] + H+ [cytosol] + Phosphate [cytosol] + Staphyloferrin A [cytosol] | several | - | k141_124_7 | -
Siderophore Mediated Iron Acquisition: Staphyloferrin A export | ATP [cytosol] + H2O [cytosol] + Staphyloferrin A [cytosol] → ADP [cytosol] + H+ [cytosol] + Phosphate [cytosol] + Staphyloferrin A [extracellular space] | several | - | k141_124_7 | -
Sulfate transport in via proton symport | H+ [extracellular space] + Sulfate [extracellular space] → H+ [cytosol] + Sulfate [cytosol] | several | - | k141_78_37 | -
Spermidine transport via ABC system | ATP [cytosol] + H2O [cytosol] + Spermidine [extracellular space] → ADP [cytosol] + H+ [cytosol] + Phosphate [cytosol] + Spermidine [cytosol] | several | 3.6.3.31 | k141_68_13 or k141_68_15 or (k141_68_13 and k141_68_14 and k141_68_15) or (k141_68_13 and k141_68_15 and k141_68_16) | -
Sulfate transport via ABC system | ATP [cytosol] + H2O [cytosol] + Sulfate [extracellular space] → ADP [cytosol] + H+ [cytosol] + Phosphate [cytosol] + Sulfate [cytosol] | several | 3.6.3.25 | k141_60_10 or k141_78_37 or k141_87_6 | -
Sulfur diffusion | Sulfur [extracellular space] ⇌ Sulfur [cytosol] | several | - | none (spontaneous) | -
D-tartrate transport (transport mechanism unknown - evidence from biolog data) | D-tartrate [extracellular space] ⇌ D-tartrate [cytosol] | several | - | - | -
Taurine transport via ABC system | ATP [cytosol] + H2O [cytosol] + Taurine [extracellular space] → ADP [cytosol] + H+ [cytosol] + Phosphate [cytosol] + Taurine [cytosol] | several | 3.6.3.36 | k141_140_132 | -
Urate permease | H+ [extracellular space] + Urate [extracellular space] → H+ [cytosol] + Urate [cytosol] | several | - | k141_147_68 | -
Uracil transport in via proton symport | H+ [extracellular space] + Uracil [extracellular space] → H+ [cytosol] + Uracil [cytosol] | several | - | k141_147_68 | -
L-valine transport via ABC system | ATP [cytosol] + H2O [cytosol] + L-Valine [extracellular space] → ADP [cytosol] + H+ [cytosol] + Phosphate [cytosol] + L-Valine [cytosol] | several | - | k141_66_7 or k141_87_6 or k141_87_8 or k141_90_11 | -
L valine reversible transport via proton symport | H+ [extracellular space] + L-Valine [extracellular space] → H+ [cytosol] + L-Valine [cytosol] | several | - | k141_134_180 | -
Xanthine transport in via proton symport | H+ [extracellular space] + Xanthine [extracellular space] → H+ [cytosol] + Xanthine [cytosol] | several | - | k141_147_68 | -
Xylotriose ABC transport | ATP [cytosol] + H2O [cytosol] + Xylotriose [extracellular space] → ADP [cytosol] + H+ [cytosol] + Phosphate [cytosol] + Xylotriose [cytosol] | several | - | - | -
Oligo-xylan ABC transport | ATP [cytosol] + H2O [cytosol] + Xylan (4 backbone units, 1 glcur side chain) [extracellular space] → ADP [cytosol] + H+ [cytosol] + Phosphate [cytosol] + Xylan (4 backbone units, 1 glcur side chain) [cytosol] | several | - | - | -
Xylobiose ABC transport | ATP [cytosol] + H2O [cytosol] + Xylobiose [extracellular space] → ADP [cytosol] + H+ [cytosol] + Phosphate [cytosol] + Xylobiose [cytosol] | several | - | - | -
D-xylose transport via ABC system | ATP [cytosol] + H2O [cytosol] + D-Xylose [extracellular space] → ADP [cytosol] + H+ [cytosol] + Phosphate [cytosol] + D-Xylose [cytosol] | several | - | k141_26_102 | -
D-xylose transport in via proton symport | H+ [extracellular space] + D-Xylose [extracellular space] → H+ [cytosol] + D-Xylose [cytosol] | several | - | k141_17_47 | -
Zinc transport via ABC system | ATP [cytosol] + H2O [cytosol] + Zinc [extracellular space] → ADP [cytosol] + H+ [cytosol] + Phosphate [cytosol] + Zinc [cytosol] | several | 3.6.3.5 | k141_78_74 or k141_9_20 or (k141_134_210 and k141_26_88) or (k141_134_210 and k141_78_74) or (k141_78_74 and k141_78_75) | -
Facilitated diffusion | Folate [extracellular space] → Folate [cytosol] | several | - | k141_69_174 and k141_81_95 | -
Acetoin transport via ABC system | R Acetoin [extracellular space] + ATP [cytosol] + H2O [cytosol] → R Acetoin [cytosol] + ADP [cytosol] + H+ [cytosol] + Phosphate [cytosol] | several | - | k141_91_10 or (k141_50_23 and k141_64_4) | -
Acetoin efflux  via ABC system | R Acetoin [cytosol] + ATP [cytosol] + H2O [cytosol] → R Acetoin [extracellular space] + ADP [cytosol] + H+ [cytosol] + Phosphate [cytosol] | several | - | k141_50_23 and k141_64_4 | -
Choline transport via ABC system | ATP [cytosol] + Choline [extracellular space] + H2O [cytosol] → ADP [cytosol] + Choline [cytosol] + H+ [cytosol] + Phosphate [cytosol] | several | - | k141_26_42 or (k141_108_12 and k141_26_42 and k141_26_43) | -
T00114b | ATP [cytosol] + Choline [cytosol] + H2O [cytosol] → ADP [cytosol] + Choline [extracellular space] + H+ [cytosol] + Phosphate [cytosol] | several | - | k141_26_42 | -
Cobalt (Co+2) transport via diffusion (extracellular to cytoplasm) | Co2+ [cytosol] ⇌ Co2+ [extracellular space] | several | - | k141_126_65 or k141_140_86 or k141_78_90 | -
Cobalt transport via ABC system | ATP [cytosol] + Co2+ [extracellular space] + H2O [cytosol] → ADP [cytosol] + Co2+ [cytosol] + H+ [cytosol] + Phosphate [cytosol] | several | - | k141_125_11 or k141_140_132 or k141_78_17 or (k141_78_17 and k141_81_95) | -
Copper transport via ABC system | ATP [cytosol] + Copper [extracellular space] + H2O [cytosol] → ADP [cytosol] + Copper [cytosol] + H+ [cytosol] + Phosphate [cytosol] | several | 3.6.3.4 | k141_37_71 | -
Copper export via ATPase | ATP [cytosol] + Copper [cytosol] + H2O [cytosol] → ADP [cytosol] + Copper [extracellular space] + H+ [cytosol] + Phosphate [cytosol] | several | 3.6.3.4 | k141_37_71 | -
LACLt2 | L-Lactate [extracellular space] ⇌ L-Lactate [cytosol] | several | - | k141_140_96 | -
Malate HNa lactate antiporter | 2 H+ [extracellular space] + L-Lactate [cytosol] + L-Malate [extracellular space] + Sodium [cytosol] → 2 H+ [cytosol] + L-Lactate [extracellular space] + L-Malate [cytosol] + Sodium [extracellular space] | several | - | k141_102_24 | -
D-methionine transport via ABC system | ATP [cytosol] + H2O [cytosol] + D-Methionine [extracellular space] → ADP [cytosol] + H+ [cytosol] + D-Methionine [cytosol] + Phosphate [cytosol] | several | - | k141_116_5 or k141_26_42 or k141_55_42 or k141_66_7 or (k141_130_22 and k141_26_43) | -
Methionine antiporter | H+ [extracellular space] + D-Methionine [cytosol] → H+ [cytosol] + D-Methionine [extracellular space] | several | - | k141_37_99 | -
Magnesium transport via ABC system | ATP [cytosol] + H2O [cytosol] + Magnesium [extracellular space] → ADP [cytosol] + H+ [cytosol] + Magnesium [cytosol] + Phosphate [cytosol] | several | 3.6.3.2 | k141_126_65 | -
Magnesium transport in/out via permease (no H+) | Magnesium [cytosol] ⇌ Magnesium [extracellular space] | several | - | k141_126_65 or k141_134_242 or k141_140_86 or k141_26_22 or k141_78_90 | -
Manganese transport via ABC system | ATP [cytosol] + H2O [cytosol] + Manganese [extracellular space] → ADP [cytosol] + H+ [cytosol] + Manganese [cytosol] + Phosphate [cytosol] | several | 3.6.3.35 | k141_37_93 or k141_78_74 or (k141_134_210 and k141_78_74) | -
Mn2t | 2 H+ [extracellular space] + Manganese [cytosol] → 2 H+ [cytosol] + Manganese [extracellular space] | several | - | k141_140_126 | -
Manganese transport in via proton symport | H+ [extracellular space] + Manganese [extracellular space] → H+ [cytosol] + Manganese [cytosol] | several | - | k141_140_126 | -
Molybdate transport via ABC system | ATP [cytosol] + H2O [cytosol] + Molybdate [extracellular space] → ADP [cytosol] + H+ [cytosol] + Molybdate [cytosol] + Phosphate [cytosol] | several | 3.6.3.29 | k141_116_5 and k141_68_15 | -
T06232b | ATP [cytosol] + H2O [cytosol] + Molybdate [cytosol] → ADP [cytosol] + H+ [cytosol] + Molybdate [extracellular space] + Phosphate [cytosol] | several | 3.6.3.29 | k141_116_5 and k141_68_15 | -
Nickel transport via ABC system | ATP [cytosol] + H2O [cytosol] + Nickel [extracellular space] → ADP [cytosol] + H+ [cytosol] + Nickel [cytosol] + Phosphate [cytosol] | several | 3.6.3.24 | k141_130_22 or k141_87_27 | -
Nickel transport in/out via permease(noH+) | Nickel [cytosol] ⇌ Nickel [extracellular space] | several | - | k141_140_86 | -
D-ribose transport via ABC system | ATP [cytosol] + H2O [cytosol] + D-Ribose [extracellular space] → ADP [cytosol] + H+ [cytosol] + Phosphate [cytosol] + D-Ribose [cytosol] | several | 3.6.3.17 | k141_125_11 or k141_26_102 or (k141_26_102 and k141_87_78) | -
D ribose transport out via ABC system | ATP [cytosol] + H2O [cytosol] + D-Ribose [cytosol] → ADP [cytosol] + H+ [cytosol] + Phosphate [cytosol] + D-Ribose [extracellular space] | several | - | k141_125_11 | -

Subsystem: Transport